BC07LN_41 (blhansen/GEM_method_review): Transport, Endoplasmic Reticular
Organism: an organism or community that the file does not name
31 reactions and 2 genes.
The model file names no subsystems; reactions are grouped by the subsystem or pathway that their identifiers have in BiGG, VMH, KEGG or MetaCyc, so a group may be only a fragment of its pathway.

- cholesta-5,7-dien-3beta-ol [endoplasmic reticulum] <=> cholesta-5,7-dien-3beta-ol [cytoplasm]. cholesterol precursor intracellular transport, no gene assigned.
- acetyl-CoA(4-) [cytoplasm] <=> acetyl-CoA(4-) [endoplasmic reticulum]. acetyl-coa transport, encoded by HGNC:95.
- protein-linked asparagine residue (N-glycosylation site) [endoplasmic reticulum] <=> protein-linked asparagine residue (N-glycosylation site) [lysosome]. Asn-X-Ser/Thr transport (from ER to lysosome), no gene assigned.
- ADP(3-) [endoplasmic reticulum] + ATP(4-) [cytoplasm] <=> ADP(3-) [cytoplasm] + ATP(4-) [endoplasmic reticulum]. ADP/ATP transporter, endoplasmic reticulum (EC 2.7.4.6), no gene assigned.
- AMP(2-) [endoplasmic reticulum] + ATP(4-) [cytoplasm] <=> AMP(2-) [cytoplasm] + ATP(4-) [endoplasmic reticulum]. AMP/ATP transporter, endoplasmic reticulum, no gene assigned.
- CO2 [cytoplasm] <=> CO2 [endoplasmic reticulum]. CO2 endoplasmic reticular transport via diffusion, no gene assigned.
- coenzyme A(4-) [cytoplasm] <=> coenzyme A(4-) [endoplasmic reticulum]. COA transporter, endoplasmic reticulum, no gene assigned.
- FADH2(2-) [cytoplasm] => FADH2(2-) [endoplasmic reticulum]. FADH2 transporter, endoplasmic reticulum, no gene assigned.
- FAD [endoplasmic reticulum] => FAD [cytoplasm]. FAD transporter, endoplasmic reticulum, no gene assigned.
- formate [cytoplasm] <=> formate [endoplasmic reticulum]. FOR transporter, endoplasmic reticulum, no gene assigned.
- D-glucopyranose [cytoplasm] <=> D-glucopyranose [endoplasmic reticulum]. glucose transport, endoplasmic reticulum, no gene assigned.
- L-glutamate(1-) [cytoplasm] <=> L-glutamate(1-) [endoplasmic reticulum]. intracellular transport, no gene assigned.
- glutathionate(1-) [cytoplasm] <=> glutathionate(1-) [endoplasmic reticulum]. glutathione transport via diffusion, no gene assigned.
- H2O [cytoplasm] <=> H2O [endoplasmic reticulum]. H2O endoplasmic reticulum transport, no gene assigned.
- H+ [cytoplasm] <=> H+ [endoplasmic reticulum]. H transporter, endoplasmic reticulum, no gene assigned.
- leukotriene A4(1-) [cytoplasm] <=> leukotriene A4(1-) [endoplasmic reticulum]. leukotriene intracellular transport, no gene assigned.
- leukotriene D4 [cytoplasm] <=> leukotriene D4 [endoplasmic reticulum]. leukotriene intracellular transport, no gene assigned.
- NADPH(4-) [cytoplasm] => NADPH(4-) [endoplasmic reticulum]. NADPH transporter, endoplasmic reticulum, no gene assigned.
- NADP(3-) [endoplasmic reticulum] => NADP(3-) [cytoplasm]. NADP transporter, endoplasmic reticulum, no gene assigned.
- dioxygen [cytoplasm] <=> dioxygen [endoplasmic reticulum]. O2  transport, endoplasmic reticulum, no gene assigned.
- diphosphate(3-) [cytoplasm] <=> diphosphate(3-) [endoplasmic reticulum]. Diphosphate transporter, endoplasmic reticulum, no gene assigned.
- phosphate [endoplasmic reticulum] + diphosphate(3-) [cytoplasm] <=> phosphate [cytoplasm] + diphosphate(3-) [endoplasmic reticulum]. Utilized transport, no gene assigned.
- 7alpha,12alpha-dihydroxycholest-4-en-3-one [cytoplasm] <=> 7alpha,12alpha-dihydroxycholest-4-en-3-one [endoplasmic reticulum]. lipid, flip-flop intracellular transport, no gene assigned.
- alpha-D-ribofuranose 5-phosphate [cytoplasm] <=> alpha-D-ribofuranose 5-phosphate [endoplasmic reticulum]. Free diffusion, no gene assigned.
- D-ribulose 5-phosphate(2-) [cytoplasm] <=> D-ribulose 5-phosphate(2-) [endoplasmic reticulum]. Free diffusion, no gene assigned.
- O-acetyl-L-carnitine [endoplasmic reticulum] + (R)-carnitine [cytoplasm] <=> O-acetyl-L-carnitine [cytoplasm] + (R)-carnitine [endoplasmic reticulum]. Mitochondrial Carrier (MC) TCDB:2.A.29.8.3, encoded by HGNC:1421.
- (R)-carnitine [cytoplasm] + O-linoelaidylcarnitine [endoplasmic reticulum] <=> (R)-carnitine [endoplasmic reticulum] + O-linoelaidylcarnitine [cytoplasm]. Facilitated diffusion, no gene assigned.
- 3alpha,7alpha,12alpha-trihydroxy-5beta-cholestan-26-oic acid [cytoplasm] => 3alpha,7alpha,12alpha-trihydroxy-5beta-cholestan-26-oic acid [endoplasmic reticulum]. Transport reaction, no gene assigned.
- linoleoyl-CoA [cytoplasm] <=> linoleoyl-CoA [endoplasmic reticulum]. Transport reaction, no gene assigned.
- cholesterol [endoplasmic reticulum] <=> cholesterol [cytoplasm]. transport of cholesterol into the cytosol, no gene assigned.
- 2-trans,6-trans-farnesyl diphosphate(3-) [cytoplasm] <=> 2-trans,6-trans-farnesyl diphosphate(3-) [endoplasmic reticulum]. transport of Farnesyl diphosphate into the endoplasmic reticulum, no gene assigned.